Biosynthesis of unsaturated fatty acids in Micavibrio aeruginosavorus (strain ARL-13)
Subsystem of Path2Models BMID000000140406, a genome-scale metabolic model of Micavibrio aeruginosavorus (strain ARL-13). It holds 6 reactions and 8 genes.
The model assigns no subsystems; reactions are grouped by the KEGG pathway of their KEGG reaction, so a group may be only a fragment of its pathway. Arrows are two-way because the pipeline did not curate directions.

reaction | equation | compartment | EC | gene rule | PMID
R07765 | H(+) + NADH(2-) + (2E)-Octadecenoyl-[acp] <-> Octadecanoyl-[acyl-carrier protein] + NAD(+) | intracellular | 1.3.1.93 | MICA_1098 or MICA_798 | -
R07764 | H2O + (2E)-Octadecenoyl-[acp] <-> 3-Hydroxyoctadecanoyl-[acp] | intracellular | 4.2.1.134 | MICA_1328 | -
R07763 | H(+) + 3-Oxostearoyl-[acp] + NADPH <-> 3-Hydroxyoctadecanoyl-[acp] + NADP(+) | intracellular | 1.1.1.100 | MICA_2313 | -
R07759 | H(+) + 3-oxooctadecanoyl-CoA(4-) + NADPH <-> 3-hydroxyoctadecanoyl-CoA(4-) + NADP(+) | intracellular | 1.1.1.-, 1.1.1.211, 1.1.1.330 | MICA_2313 | -
R07762 | CO(2) + 3-Oxostearoyl-[acp] + holo-[acyl-carrier protein] <-> carboxyacetyl-[acyl-carrier protein] + palmitoyl-[acyl-carrier protein] | intracellular | 2.3.1.179, 2.3.1.199, 2.3.1.41 | MICA_2317 or MICA_1097 | -
Palmitoyl-CoA hydrolase | H2O + palmitoyl-CoA <-> H(+) + palmitate + CoA | intracellular | 3.1.2.2, 3.1.2.22 | MICA_1390 or MICA_2247 | -